One subsystem of Lactobacillus casei W56 (Tjmoutinho/Lactobacillus), a genome-scale metabolic model of Lacticaseibacillus casei W56: 21 reactions and 24 genes.
The model file names no subsystems; reactions are grouped by the subsystem or pathway that their identifiers have in BiGG, VMH, KEGG or MetaCyc, so a group may be only a fragment of its pathway.

1. ATP:L-aspartate 4-phosphotransferase, EC 2.7.2.4
   ATP + L-Aspartate ⇌ ADP + 4-Phospho-L-aspartate  (cytosol)
   Genes: 1215914_._3_._peg_._103 or 1215914_._3_._peg_._2397

2. L-Aspartate-4-semialdehyde:NADP+ oxidoreductase (phosphorylating), EC 1.2.1.11
   NADPH + H+ + 4-Phospho-L-aspartate → NADP + Phosphate + L-Aspartate4-semialdehyde  (cytosol)
   Genes: 1215914_._3_._peg_._105 or 1215914_._3_._peg_._105

3. L-Homoserine:NAD+ oxidoreductase, EC 1.1.1.3
   NAD + L-Homoserine ⇌ NADH + H+ + L-Aspartate4-semialdehyde  (cytosol)
   Genes: 1215914_._3_._peg_._2396 or 1215914_._3_._peg_._2396

4. L-Homoserine:NADP+ oxidoreductase, EC 1.1.1.3
   NADP + L-Homoserine ⇌ NADPH + H+ + L-Aspartate4-semialdehyde  (cytosol)
   Genes: 1215914_._3_._peg_._2396 or 1215914_._3_._peg_._2396

5. ATP:(R)-glycerate 3-phosphotransferase, EC 2.7.1.31
   ATP + Glycerate ⇌ ADP + H+ + 3-Phosphoglycerate  (cytosol)
   Genes: 1215914_._3_._peg_._692

6. 3-Phospho-D-glycerate:NAD+ 2-oxidoreductase, EC 1.1.1.95
   NAD + 3-Phosphoglycerate ⇌ NADH + H+ + 3-Phosphonooxypyruvate  (cytosol)
   Genes: 1215914_._3_._peg_._1726

7. D-Glycerate:NADP+ 2-oxidoreductase, EC 1.1.1.79, 1.1.1.81
   NADP + Glycerate ⇌ NADPH + H+ + Hydroxypyruvate  (cytosol)
   Genes: 1215914_._3_._peg_._191 or 1215914_._3_._peg_._191

8. D-Glycerate:NAD+ 2-oxidoreductase, EC 1.1.1.26, 1.1.1.29, 1.1.1.81
   NAD + Glycerate ⇌ NADH + H+ + Hydroxypyruvate  (cytosol)
   Genes: 1215914_._3_._peg_._191 or 1215914_._3_._peg_._191 or 1215914_._3_._peg_._191

9. ATP:L-homoserine O-phosphotransferase, EC 2.7.1.39
   ATP + L-Homoserine ⇌ ADP + H+ + O-Phospho-L-homoserine  (cytosol)
   Genes: 1215914_._3_._peg_._2394

10. O-phospho-L-homoserine phosphate-lyase (adding water;L-threonine-forming), EC 4.2.3.1, 4.2.99.2
   H2O + O-Phospho-L-homoserine → Phosphate + L-Threonine  (cytosol)
   Genes: 1215914_._3_._peg_._2395

11. L-threonine ammonia-lyase (2-oxobutanoate-forming), EC 4.3.1.19
   L-Threonine → NH3 + 2-Oxobutyrate  (cytosol)
   Genes: 1215914_._3_._peg_._2423

12. L-Arginine:glycine amidinotransferase, EC 2.1.4.1
   Glycine + L-Arginine ⇌ Ornithine + Glycocyamine  (cytosol)
   Genes: 1215914_._3_._peg_._2982

13. rxn12191, EC 1.1.1.-, 1.1.1.1
   NADP + Choline ⇌ NADPH + H+ + Betaine aldehyde  (cytosol)
   Genes: 1215914_._3_._peg_._2471 or 1215914_._3_._peg_._863

14. choline dehydrogenase, EC 1.1.1.1
   NAD + Choline ⇌ NADH + H+ + Betaine aldehyde  (cytosol)
   Genes: 1215914_._3_._peg_._2471 or 1215914_._3_._peg_._863

15. L-cystathionine cysteine-lyase (deaminating; 2-oxobutanoate-forming), EC 4.4.1.1
   H2O + Cystathionine → NH3 + L-Cysteine + 2-Oxobutyrate  (cytosol)
   Genes: 1215914_._3_._peg_._3255 or 1215914_._3_._peg_._673

16. L-serine hydro-lyase (adding hydrogen sulfide, L-cysteine-forming), EC 4.2.1.22
   L-Serine + H+ + H2S ⇌ H2O + L-Cysteine  (cytosol)
   Genes: 1215914_._3_._peg_._3254

17. L-serine ammonia-lyase, EC 4.2.1.13, 4.3.1.17, 4.3.1.19
   L-Serine → NH3 + Pyruvate  (cytosol)
   Genes: 1215914_._3_._peg_._1433 and 1215914_._3_._peg_._1434

18. dihydrolipoylprotein:NAD+ oxidoreductase, EC 1.8.1.4
   NAD + Dihydrolipolprotein ⇌ NADH + H+ + Lipoylprotein  (cytosol)
   Genes: 1215914_._3_._peg_._1410 or 1215914_._3_._peg_._1410

19. 5,10-Methylenetetrahydrofolate:glycine hydroxymethyltransferase, EC 2.1.2.1
   H2O + Glycine + 5-10-Methylenetetrahydrofolate ⇌ L-Serine + Tetrahydrofolate  (cytosol)
   Genes: 1215914_._3_._peg_._1393

20. L-serine hydro-lyase [adding 1-C-(indol-3-yl)glycerol 3-phosphate; L-tryptophan and glyceraldehyde-3-phosphate-forming], EC 4.2.1.20
   L-Serine + Indoleglycerol phosphate → H2O + L-Tryptophan + Glyceraldehyde3-phosphate  (cytosol)
   Genes: 1215914_._3_._peg_._75 and 1215914_._3_._peg_._76

21. S-aminomethyldihydrolipoylprotein:(6S)-tetrahydrofolate aminomethyltransferase (ammonia-forming), EC 2.1.2.10
   Tetrahydrofolate + S-Aminomethyldihydrolipoylprotein → NH3 + 5-10-Methylenetetrahydrofolate + Dihydrolipolprotein  (cytosol)
   Genes: 1215914_._3_._peg_._1410 or (1215914_._3_._peg_._2010 or 1215914_._3_._peg_._2011)

Subsystem: Glycine, serine and threonine metabolism